# Lipopolysaccharide biosynthesis - Halomonas sp. SS10-MC5
KEGG pathway hcam00540
Organism: Halomonas sp. SS10-MC5 (Prokaryotes > Bacteria > other Gammaproteobacteria > Halomonas)
Projected from a reference pathway through KEGG orthologs, so not all of it need apply to this organism.
Class: Metabolism > Glycan biosynthesis and metabolism

KDO2-lipid A biosynthesis, Raetz pathway, LpxL-LpxM type (module M00060, partly present)
1. UDP-N-acetyl-alpha-D-glucosamine => UDP-3-O-(3-hydroxytetradecanoyl)-N-acetylglucosamine. (3R)-3-Hydroxytetradecanoyl-[acyl-carrier protein] + UDP-N-acetyl-alpha-D-glucosamine <=> Acyl-carrier protein + UDP-3-O-(3-hydroxytetradecanoyl)-N-acetylglucosamine (R04567, EC 2.3.1.129). Catalysed by UDP-N-acetylglucosamine acyltransferase: lpxA (I4484_02645).
2. UDP-3-O-(3-hydroxytetradecanoyl)-N-acetylglucosamine => UDP-3-O-(3-hydroxytetradecanoyl)-D-glucosamine. UDP-3-O-(3-hydroxytetradecanoyl)-N-acetylglucosamine + H2O <=> UDP-3-O-(3-hydroxytetradecanoyl)-D-glucosamine + Acetate (R04587, EC 3.5.1.108). Catalysed by UDP-3-O-[3-hydroxymyristoyl] N-acetylglucosamine deacetylase: I4484_13375.
3. UDP-3-O-(3-hydroxytetradecanoyl)-D-glucosamine => UDP-2,3-bis(3-hydroxytetradecanoyl)glucosamine. UDP-3-O-(3-hydroxytetradecanoyl)-D-glucosamine + (3R)-3-Hydroxytetradecanoyl-[acyl-carrier protein] <=> UDP-2,3-bis(3-hydroxytetradecanoyl)glucosamine + Acyl-carrier protein (R04550, EC 2.3.1.191). Catalysed by UDP-3-O-[3-hydroxymyristoyl] glucosamine N-acyltransferase: lpxD (I4484_02635).
4. UDP-2,3-bis(3-hydroxytetradecanoyl)glucosamine => Lipid X. UDP-2,3-bis(3-hydroxytetradecanoyl)glucosamine + H2O <=> UMP + Lipid X (R04549, EC 3.6.1.54). Catalysed by UDP-2,3-diacylglucosamine hydrolase: I4484_10450.
5. UDP-2,3-bis(3-hydroxytetradecanoyl)glucosamine + Lipid X => Lipid A disaccharide. UDP-2,3-bis(3-hydroxytetradecanoyl)glucosamine + Lipid X <=> UDP + Lipid A disaccharide (R04606, EC 2.4.1.182). Catalysed by lipid-A-disaccharide synthase: lpxB (I4484_02650).
6. Lipid A disaccharide => 2,3,2'3'-Tetrakis(3-hydroxytetradecanoyl)-D-glucosaminyl-1,6-beta-D-glucosamine 1,4'-bisphosphate. ATP + Lipid A disaccharide <=> ADP + 2,3,2'3'-Tetrakis(3-hydroxytetradecanoyl)-D-glucosaminyl-1,6-beta-D-glucosamine 1,4'-bisphosphate (R04657, EC 2.7.1.130). Catalysed by tetraacyldisaccharide 4'-kinase: I4484_08160.
7. 2,3,2'3'-Tetrakis(3-hydroxytetradecanoyl)-D-glucosaminyl-1,6-beta-D-glucosamine 1,4'-bisphosphate => 3-Deoxy-D-manno-octulosonyl-lipid IV(A). 2,3,2'3'-Tetrakis(3-hydroxytetradecanoyl)-D-glucosaminyl-1,6-beta-D-glucosamine 1,4'-bisphosphate + CMP-3-deoxy-D-manno-octulosonate <=> 3-Deoxy-D-manno-octulosonyl-lipid IV(A) + CMP (R04658, EC 2.4.99.12). Catalysed by 3-deoxy-D-manno-octulosonic-acid transferase: waaA (I4484_00085).
8. 3-Deoxy-D-manno-octulosonyl-lipid IV(A) => KDO2-lipid IVA. 3-Deoxy-D-manno-octulosonyl-lipid IV(A) + CMP-3-deoxy-D-manno-octulosonate <=> KDO2-lipid IVA + CMP (R05074, EC 2.4.99.13). Catalysed by 3-deoxy-D-manno-octulosonic-acid transferase: waaA.
9. KDO2-lipid IVA => Lauroyl-KDO2-lipid IV(A). Dodecanoyl-[acyl-carrier protein] + KDO2-lipid IVA <=> Lauroyl-KDO2-lipid IV(A) + Acyl-carrier protein (R05146, EC 2.3.1.241). Catalysed by Kdo2-lipid IVA lauroyltransferase/acyltransferase: I4484_06315, lpxL (I4484_15500).
10. Lauroyl-KDO2-lipid IV(A) => KDO2-lipid A. Reaction R05075. No gene is listed for this step.

Further reactions
- 1-Dephospho-KDO2-lipid A => 1-PEtN-KDO2-lipid A. Phosphatidylethanolamine + 1-Dephospho-KDO2-lipid A <=> Diacylglycerol + 1-PEtN-KDO2-lipid A (R12202, EC 2.7.8.43). Catalysed by lipid A ethanolaminephosphotransferase: I4484_05515.
- Lipid IVB => Deacyl-lipid IVB. Lipid IVB + H2O <=> Deacyl-lipid IVB + (R)-3-Hydroxymyristic acid (R12198, EC 3.1.1.-). Catalysed by lipid A 3-O-deacylase: I4484_20440.
- 2,3,2'3'-Tetrakis(3-hydroxytetradecanoyl)-D-glucosaminyl-1,6-beta-D-glucosamine 1,4'-bisphosphate => Deacyl-lipid IVA. 2,3,2'3'-Tetrakis(3-hydroxytetradecanoyl)-D-glucosaminyl-1,6-beta-D-glucosamine 1,4'-bisphosphate + H2O <=> Deacyl-lipid IVA + (R)-3-Hydroxymyristic acid (R12199, EC 3.1.1.-). Catalysed by lipid A 3-O-deacylase: I4484_20440.
- 3-Deoxy-D-manno-octulosonyl-lipid IV(A) => 4-O-Phospho-alpha-Kdo-(2->6)-lipid IVA. 3-Deoxy-D-manno-octulosonyl-lipid IV(A) + ATP <=> 4-O-Phospho-alpha-Kdo-(2->6)-lipid IVA + ADP (R09767, EC 2.7.1.166). Catalysed by 3-deoxy-D-manno-octulosonic acid kinase: I4484_00070.
- KDO2-lipid A => KDO2-lipid A 1-diphosphate. di-trans,poly-cis-Undecaprenyl diphosphate + KDO2-lipid A <=> di-trans,poly-cis-Undecaprenyl phosphate + KDO2-lipid A 1-diphosphate (R11186, EC 2.7.4.29). Catalysed by Kdo2-lipid A phosphotransferase: I4484_17945.
- KDO2-lipid A => KDO2-lipid A 1-(2-aminoethyl diphosphate). Phosphatidylethanolamine + KDO2-lipid A <=> Diacylglycerol + KDO2-lipid A 1-(2-aminoethyl diphosphate) (R11555, EC 2.7.8.43). Catalysed by lipid A ethanolaminephosphotransferase: I4484_05515.
- KDO2-lipid A 1-(2-aminoethyl diphosphate) => KDO2-lipid A 1,4'-bis(2-aminoethyl diphosphate). Phosphatidylethanolamine + KDO2-lipid A 1-(2-aminoethyl diphosphate) <=> Diacylglycerol + KDO2-lipid A 1,4'-bis(2-aminoethyl diphosphate) (R11557, EC 2.7.8.43). Catalysed by lipid A ethanolaminephosphotransferase: I4484_05515.
- D-Arabinose 5-phosphate => 3-Deoxy-D-manno-octulosonate 8-phosphate. 3-Deoxy-D-manno-octulosonate 8-phosphate + Orthophosphate <=> Phosphoenolpyruvate + D-Arabinose 5-phosphate + H2O (R03254, EC 2.5.1.55). Catalysed by 2-dehydro-3-deoxyphosphooctonate aldolase (KDO 8-P synthase): kdsA (I4484_02865).
- 3-Deoxy-D-manno-octulosonate 8-phosphate => 3-Deoxy-D-manno-octulosonate. 3-Deoxy-D-manno-octulosonate 8-phosphate + H2O <=> 3-Deoxy-D-manno-octulosonate + Orthophosphate (R03350, EC 3.1.3.45). Catalysed by 3-deoxy-D-manno-octulosonate 8-phosphate phosphatase (KDO 8-P phosphatase): I4484_13590.
- 3-Deoxy-D-manno-octulosonate => CMP-3-deoxy-D-manno-octulosonate. CTP + 3-Deoxy-D-manno-octulosonate <=> Diphosphate + CMP-3-deoxy-D-manno-octulosonate (R03351, EC 2.7.7.38). Catalysed by 3-deoxy-manno-octulosonate cytidylyltransferase (CMP-KDO synthetase): kdsB (I4484_08170).
- Sedoheptulose 7-phosphate <=> D-glycero-beta-D-manno-Heptose 7-phosphate (R05645, EC 5.3.1.28). Catalysed by D-sedoheptulose 7-phosphate isomerase: I4484_13470.
- D-glycero-beta-D-manno-Heptose 7-phosphate => D-glycero-beta-D-manno-Heptose 1,7-bisphosphate. ATP + D-glycero-beta-D-manno-Heptose 7-phosphate <=> ADP + D-glycero-beta-D-manno-Heptose 1,7-bisphosphate (R05646, EC 2.7.1.167). Catalysed by D-beta-D-heptose 7-phosphate kinase / D-beta-D-heptose 1-phosphate adenosyltransferase: hldE (I4484_00080).
- D-glycero-beta-D-manno-Heptose 1,7-bisphosphate => D-glycero-beta-D-manno-Heptose 1-phosphate. D-glycero-beta-D-manno-Heptose 1,7-bisphosphate + H2O <=> D-glycero-beta-D-manno-Heptose 1-phosphate + Orthophosphate (R05647, EC 3.1.3.82). Catalysed by D-glycero-D-manno-heptose 1,7-bisphosphate phosphatase: gmhB (I4484_00025).
- D-glycero-beta-D-manno-Heptose 1-phosphate => ADP-D-glycero-beta-D-manno-heptose. ATP + D-glycero-beta-D-manno-Heptose 1-phosphate <=> Diphosphate + ADP-D-glycero-beta-D-manno-heptose (R05644, EC 2.7.7.70). Catalysed by D-beta-D-heptose 7-phosphate kinase / D-beta-D-heptose 1-phosphate adenosyltransferase: hldE.
- ADP-D-glycero-beta-D-manno-heptose <=> ADP-L-glycero-beta-D-manno-heptose (R05176, EC 5.1.3.20). Catalysed by ADP-L-glycero-D-manno-heptose 6-epimerase: rfaD (I4484_00040).
- Sedoheptulose 7-phosphate <=> D-glycero-alpha-D-manno-Heptose 7-phosphate (R09769, EC 5.3.1.28). Catalysed by D-sedoheptulose 7-phosphate isomerase: I4484_13470.
- D-glycero-alpha-D-manno-Heptose 1,7-bisphosphate => D-glycero-alpha-D-manno-Heptose 1-phosphate. D-glycero-alpha-D-manno-Heptose 1,7-bisphosphate + H2O <=> D-glycero-alpha-D-manno-Heptose 1-phosphate + Orthophosphate (R09771, EC 3.1.3.83). Catalysed by D-glycero-D-manno-heptose 1,7-bisphosphate phosphatase: gmhB.
- Octadecanoyl-[acyl-carrier protein] + H. pylori KDO2-lipid IVA <=> Stearoyl-KDO2-lipid IVA + Acyl-carrier protein (R12193, EC 2.3.1.-). Catalysed by Kdo2-lipid IVA lauroyltransferase/acyltransferase: I4484_06315, lpxL.
- D-Arabinose 5-phosphate <=> D-Ribulose 5-phosphate (R01530, EC 5.3.1.13). Catalysed by arabinose-5-phosphate isomerase: I4484_13585.
- 3-Deoxy-D-manno-octulosonyl-lipid IV(A) + CMP-3-deoxy-D-manno-octulosonate <=> Di[3-deoxy-D-manno-octulosonyl]-lipid IV(A) + CMP (R06285, EC 2.4.99.13). Catalysed by 3-deoxy-D-manno-octulosonic-acid transferase: waaA.

Other genes on the map
- waaF (I4484_00045): lipopolysaccharide heptosyltransferase II [K02843; EC 2.4.99.24]
- I4484_11255: O-antigen ligase family protein [K02847; EC 2.4.99.26]
- I4484_11720: O-antigen ligase family protein [K02847; EC 2.4.99.26]
- I4484_12540: O-antigen ligase family protein [K02847; EC 2.4.99.26]
